AGORA2 Escherichia coli KTE114: Methionine and cysteine metabolism
Organism: Escherichia coli KTE114
20 reactions and 22 genes.

1. Methyltransferase (5MTHCYST), EC 2.1.1.-
   5 Methyltetrahydropteroyltri L glutamate + S-Adenosyl-L-homocysteine + H+ ⇌ S-Adenosyl-L-methionine + Tetrahydropteroyltri L glutamate  (cytosol)
   Genes: WC5_RS14480

2. S-adenosylhomocysteine nucleosidase reversible (AHCYSNS_r), EC 3.2.2.9
   S-Adenosyl-L-homocysteine + H2O ⇌ Adenine + S-Ribosyl-L-homocysteine  (cytosol)
   Genes: WC5_RS11080 and WC5_RS11080

3. S-ribosylhomocysteine cleavage enzyme (RHCCE), EC 4.4.1.21
   S-Ribosyl-L-homocysteine → 4,5-dihydroxy-2,3-pentanedione + L-homocysteine  (cytosol)
   Genes: WC5_RS20045

4. Cystathionine Beta-Synthase (CYSTS), EC 4.2.1.22
   L-homocysteine + L-serine → L-cystathionine + H2O  (cytosol)
   Genes: 1169321.3.4217_5.peg or 1169321.3.4224_7.peg

5. cystathionine b-lyase (CYSTL), EC 4.4.1.8
   L-cystathionine + H2O → L-homocysteine + Ammonium + Pyruvate  (cytosol)
   Genes: 1169321.3.599_18.peg

6. Methionine Synthase (METS), EC 2.1.1.13
   5-Methyltetrahydrofolate + L-homocysteine → H+ + L-methionine + 5,6,7,8-Tetrahydrofolate  (cytosol)
   Genes: 1169321.3.1026.peg

7. Methionine Adenosyltransferase (METAT), EC 2.5.1.6
   ATP + H2O + L-methionine → S-Adenosyl-L-methionine + phosphate + Diphosphate  (cytosol)
   Genes: WC5_RS18965

8. L-methionine-S-oxide reductase, reversible (METSOXR1r), EC 1.8.4.13, 1.8.4.14
   L-Methionine Sulfoxide + Reduced thioredoxin ⇌ H2O + L-methionine + Oxidized thioredoxin  (cytosol)
   Genes: WC5_RS17250

9. cysteine synthase (Thiosulfate) (CYSS3r), EC 2.5.1.47
   O-Acetyl-L-serine + Reduced thioredoxin + thiosulfate(2-) ⇌ Acetate + L-cysteine + H+ + Sulfite + Oxidized thioredoxin  (cytosol)
   Genes: WC5_RS01035

10. Cysteine Desulfhydrase (CYSDS), EC 4.4.1.1
   L-cysteine + H2O → Hydrogen sulfide + Ammonium + Pyruvate  (cytosol)
   Genes: WC5_RS18305

11. cysteine synthase (CYSS), EC 2.5.1.47
   O-Acetyl-L-serine + Hydrogen sulfide → Acetate + L-cysteine + H+  (cytosol)
   Genes: 1169321.3.4217_5.peg or 1169321.3.4224_7.peg

12. O-Acetyl-L-homoserine succinate-lyase (adding cysteine) (METB1), EC 2.5.1.48
   O-Acetyl-L-homoserine + L-cysteine → Acetate + L-cystathionine + H+  (cytosol)
   Genes: 1169321.3.1104.peg

13. O-succinylhomoserine lyase reversible (SHSL1r), EC 4.2.99.9
   L-cysteine + O-Succinyl-L-homoserine ⇌ L-cystathionine + H+ + Succinate  (cytosol)
   Genes: WC5_RS15900

14. O-succinylhomoserine lyase (elimination), reversible (SHSL4r), EC 4.2.99.9
   H2O + O-Succinyl-L-homoserine ⇌ 2-Oxobutanoate + H+ + Ammonium + Succinate  (cytosol)
   Genes: WC5_RS15900

15. 5 methyltetrahydropteroyltriglutamate homocysteine S methyltransferase (MTHPTGHM), EC 2.1.1.14
   5 Methyltetrahydropteroyltri L glutamate + L-homocysteine → L-methionine + Tetrahydropteroyltri L glutamate  (cytosol)
   Genes: 1169321.3.1389_18.peg

16. homoserine O-succinyltransferase (HSST), EC 2.3.1.46
   L-homoserine + Succinyl-CoA → CoA + O-Succinyl-L-homoserine  (cytosol)
   Genes: 1169321.3.1031.peg

17. RE3009C
   Phosphoadenosine phosphosulfate + Reduced thioredoxin → 2 H+ + adenosine 3,5-bismonophosphate(4-) + Sulfite + Oxidized thioredoxin  (cytosol)
   Genes: unknown gene and WC5_RS19730

18. Serine acetyltransferase (EC 2.3.1.30) (SERATi)
   Acetyl-CoA + L-serine → O-Acetyl-L-serine + CoA  (cytosol)
   Genes: 1169321.3.1173_1.peg or 1169321.3.2280_4.peg

19. 2-keto-4-methylthiobutyrate transamination (UNK3), EC 2.6.1.5, 2.6.1.57
   2-keto-4-methylthiobutyrate + L-glutamate → 2-Oxoglutarate + L-methionine  (cytosol)
   Genes: WC5_RS09175

20. L-Serine Ammonia-Lyase Ec:4.3.1.17 (r0060)
   L-serine → Ammonium + Pyruvate  (cytosol)
   Genes: (WC5_RS17710 or WC5_RS06435 or WC5_RS19605) and (WC5_RS17710 or WC5_RS06435 or WC5_RS19605)

Genes: WC5_RS14480, WC5_RS11080, WC5_RS18305, 1169321.3.4217_5.peg, 1169321.3.4224_7.peg, WC5_RS01035, 1169321.3.599_18.peg, 1169321.3.1031.peg, WC5_RS18965, 1169321.3.1104.peg, 1169321.3.1026.peg, WC5_RS17250, 1169321.3.1389_18.peg, WC5_RS19730, WC5_RS20045, 1169321.3.1173_1.peg, 1169321.3.2280_4.peg, WC5_RS15900, WC5_RS09175, WC5_RS17710, WC5_RS06435, WC5_RS19605